Latilactobacillus_sakei_ELA214391_testmultiplegenomes (TheMEMOLab/SalmonMicrobialGenomeAtlas_SMGA): Terpenoid backbone biosynthesis
Organism: Latilactobacillus sakei
4 reactions and 1 gene.

1. 4-(cytidine 5-diphospho)-2-C-methyl-D-erythritol kinase, EC 2.7.1.148
   4-(cytidine 5-diphospho)-2-C-methyl-D-erythritol + ATP -> 2-phospho-4-(cytidine 5-diphospho)-2-C-methyl-D-erythritol + ADP + H+  (cytosol)
   Genes: Latilactobacillus_sakei_ELA214391__testmultiplegenomes.RAST.CDS.1764

2. di-trans,poly-cis-Decaprenyl-diphosphate:isopentenyl-diphosphate
   7 Isopentenyl diphosphate + trans,trans,cis-Geranylgeranyl diphosphate -> 7 Diphosphate + Undecaprenyl diphosphate  (cytosol)

3. prenyl transferase
   Farnesyl diphosphate + 4 Isopentenyl diphosphate -> all-trans-Heptaprenyl diphosphate + 4 Diphosphate  (cytosol)

4. all-trans-Heptaprenyltransferase
   all-trans-Heptaprenyl diphosphate + Isopentenyl diphosphate -> all-trans-Octaprenyl diphosphate + Diphosphate  (cytosol)